Valine, leucine and isoleucine biosynthesis in an organism or community that the file does not name
Subsystem of bin55.fa_assembly.RAST.mdl (vicru93/Community-scale-metabolic-modelling-in-AD), a genome-scale metabolic model of an organism or community that the file does not name. It holds 14 reactions and 18 genes.
The model file names no subsystems; reactions are grouped by the subsystem or pathway that their identifiers have in BiGG, VMH, KEGG or MetaCyc, so a group may be only a fragment of its pathway.

- NADP + 2,3-Dihydroxy-3-methylvalerate <=> NADPH + H+ + (R)-3-Hydroxy-3-methyl-2-oxopentanoate in the cytosol. (R)-2,3-Dihydroxy-3-methylpentanoate:NADP+ oxidoreductase (isomerizing) (EC 1.1.1.86), encoded by bin55.fa_assembly.RAST.CDS.713 or (bin55.fa_assembly.RAST.CDS.713 and bin55.fa_assembly.RAST.CDS.713_mRNA). KEGG R05068; MetaNetX MNXR100905, MNXR134506.
- 2-Aceto-2-hydroxybutanoate <=> (R)-3-Hydroxy-3-methyl-2-oxopentanoate in the cytosol. (S)-2-Aceto-2-hydroxybutanoate:NADP+ oxidoreductase (isomerizing) (EC 1.1.1.86, 5.4.99.3), encoded by bin55.fa_assembly.RAST.CDS.713 or (bin55.fa_assembly.RAST.CDS.713 and bin55.fa_assembly.RAST.CDS.713_mRNA). Rhea 25407; KEGG R05069; MetaNetX MNXR100903, MNXR134507.
- Pyruvate + L-Valine <=> L-Alanine + 3-Methyl-2-oxobutanoate in the cytosol. L-Valine:pyruvate aminotransferase (EC 2.6.1.66), encoded by bin55.fa_assembly.RAST.CDS.1185_mRNA and bin55.fa_assembly.RAST.CDS.1185. Rhea 22915; KEGG R01215; MetaNetX MNXR105217.
- H2O + Acetyl-CoA + 3-Methyl-2-oxobutanoate => CoA + H+ + 2-Isopropylmalate in the cytosol. acetyl-CoA:3-methyl-2-oxobutanoate C-acetyltransferase (thioester-hydrolysing, carboxymethyl-forming) (EC 2.3.3.13, 4.1.3.12), no gene assigned. Rhea 21527, 21525; KEGG R01213; MetaNetX MNXR100879, MNXR132738.
- 2-Isopropylmalate <=> H2O + 2-Isopropylmaleate in the cytosol. 2-Isopropylmalate hydro-lyase (EC 4.2.1.33), encoded by bin55.fa_assembly.RAST.CDS.717 and bin55.fa_assembly.RAST.CDS.717_mRNA. Rhea 16296; KEGG R03968; MetaNetX MNXR100826, MNXR132709.
- 3-Isopropylmalate <=> H2O + 2-Isopropylmaleate in the cytosol. 3-Isopropylmalate hydro-lyase (EC 4.2.1.33), encoded by bin55.fa_assembly.RAST.CDS.717 and bin55.fa_assembly.RAST.CDS.717_mRNA. Rhea 10678; KEGG R04001; MetaNetX MNXR100827, MNXR141683.
- NAD + 3-Isopropylmalate <=> NADH + H+ + 2-isopropyl-3-oxosuccinate in the cytosol. 3-Isopropylmalate:NAD+ oxidoreductase (EC 1.1.1.85), encoded by bin55.fa_assembly.RAST.CDS.716 and bin55.fa_assembly.RAST.CDS.716_mRNA. Rhea 10895; KEGG R04426; MetaNetX MNXR100878, MNXR142034.
- H+ + 2-isopropyl-3-oxosuccinate => CO2 + 4MOP in the cytosol. 2-Oxo-4-methyl-3-carboxypentanoate decarboxylation, no gene assigned. Rhea 25081, 25079; KEGG R01652; MetaNetX MNXR102180.
- 2,3-Dihydroxy-3-methylvalerate => H2O + 3MOP in the cytosol. (R)-2,3-Dihydroxy-3-methylpentanoate hydro-lyase (EC 4.2.1.9), encoded by bin55.fa_assembly.RAST.CDS.712_mRNA and bin55.fa_assembly.RAST.CDS.712. Rhea 27695, 27697; KEGG R05070; MetaNetX MNXR97359, MNXR134508.
- NADH + CO2 + 2-Oxobutyrate <=> NAD + D-erythro-3-Methylmalate in the cytosol. (2R,3S)-3-methylmalate:NAD+ oxidoreductase (EC 1.1.1.85), encoded by bin55.fa_assembly.RAST.CDS.716 and bin55.fa_assembly.RAST.CDS.716_mRNA. Rhea 32718; KEGG R00994; MetaNetX MNXR106779.
- NADP + 2,3-Dihydroxy-isovalerate <=> NADPH + H+ + 2-Oxo-3-hydroxyisovalerate in the cytosol. (R)-2,3-Dihydroxy-3-methylbutanoate:NADP+ oxidoreductase (isomerizing) (EC 1.1.1.86), encoded by bin55.fa_assembly.RAST.CDS.713 or (bin55.fa_assembly.RAST.CDS.713 and bin55.fa_assembly.RAST.CDS.713_mRNA). Rhea 31142; KEGG R04440; MetaNetX MNXR100904, MNXR134439.
- Pyruvate + H+ + 2-Oxobutyrate => CO2 + 2-Aceto-2-hydroxybutanoate in the cytosol. pyruvate:2-oxobutanoate acetaldehydetransferase (decarboxylating) (EC 2.2.1.6), encoded by bin55.fa_assembly.RAST.CDS.163_mRNA and bin55.fa_assembly.RAST.CDS.711_mRNA and bin55.fa_assembly.RAST.CDS.163 and bin55.fa_assembly.RAST.CDS.164_mRNA and bin55.fa_assembly.RAST.CDS.589 and bin55.fa_assembly.RAST.CDS.711 and bin55.fa_assembly.RAST.CDS.164 and bin55.fa_assembly.RAST.CDS.589_mRNA. Rhea 27657, 27655; KEGG R08648; MetaNetX MNXR135723, MNXR95260.
- 2 Pyruvate + H+ => CO2 + (2S)-2-hydroxy-2-methyl-3-oxobutanoate in the cytosol. pyruvate:pyruvate acetaldehydetransferase (decarboxylating) (EC 4.1.3.18, 2.2.1.6), encoded by bin55.fa_assembly.RAST.CDS.163_mRNA and bin55.fa_assembly.RAST.CDS.711_mRNA and bin55.fa_assembly.RAST.CDS.163 and bin55.fa_assembly.RAST.CDS.164_mRNA and bin55.fa_assembly.RAST.CDS.589 and bin55.fa_assembly.RAST.CDS.711 and bin55.fa_assembly.RAST.CDS.164 and bin55.fa_assembly.RAST.CDS.589_mRNA. Rhea 25252; KEGG R00226; MetaNetX MNXR95271.
- (2R)-2,3-dihydroxy-3-methylbutanoate => H2O + 3-Methyl-2-oxobutanoate in the cytosol. (R)-2,3-Dihydroxy-3-methylbutanoate hydro-lyase (EC 4.2.1.9), encoded by bin55.fa_assembly.RAST.CDS.712_mRNA and bin55.fa_assembly.RAST.CDS.712. Rhea 24812; KEGG R04441; MetaNetX MNXR97358.